Glyoxylate and dicarboxylate metabolism in Dethiosulfovibrio peptidovorans DSM 11002
Subsystem of Dethiosulfovibrio_0 (cgj-tang/MAMBO_MCMC_run), a genome-scale metabolic model of Dethiosulfovibrio peptidovorans DSM 11002. It holds 7 reactions and 6 genes.
The model file names no subsystems; reactions are grouped by the subsystem or pathway that their identifiers have in BiGG, VMH, KEGG or MetaCyc, so a group may be only a fragment of its pathway.

1. rxn03440, EC 4.2.1.148
   L-erythro-3-Methylmalyl-CoA <=> H2O + Mesaconyl-CoA  (cytosol_0)
   Genes: fig|469381.5.peg.1850

2. Glycolate:NADP+ oxidoreductase, EC 1.1.1.26, 1.1.1.79
   NADP + Glycolate <=> NADPH + Glyoxalate + H+  (cytosol_0)
   Genes: (fig|469381.5.peg.1669) and (fig|469381.5.peg.1669)

3. Glycolate:NAD+ oxidoreductase, EC 1.1.1.26, 1.1.1.29, 1.1.99.14
   NAD + Glycolate <=> NADH + Glyoxalate + H+  (cytosol_0)
   Genes: ((fig|469381.5.peg.1669) and (fig|469381.5.peg.1669)) or (fig|469381.5.peg.1669)

4. 4 hydroxy 2 oxoglutarate glyoxylate lyase pyruvate forming, EC 4.1.3.16, 4.1.3.42
   4-Hydroxy-2-oxoglutarate <=> Pyruvate + Glyoxalate  (cytosol_0)
   Genes: ((fig|469381.5.peg.1089) and (fig|469381.5.peg.1089)) or (fig|469381.5.peg.1089)

5. Oxalate:CoA ligase (AMP-forming), EC 6.2.1.8
   ATP + CoA + Oxalate <=> PPi + AMP + Oxalyl-CoA  (cytosol_0)
   Genes: fig|469381.5.peg.701

6. glycine synthase, EC 1.4.4.2, 1.8.1.4, 2.1.2.10
   NAD + Glycine + Tetrahydrofolate <=> NADH + CO2 + NH3 + 5-10-Methylenetetrahydrofolate  (cytosol_0)
   Genes: fig|469381.5.peg.1700

7. hydroxypyruvate carboxy lyase glycolaldehyde forming, EC 4.1.1.40
   H+ + Hydroxypyruvate <=> CO2 + Glycolaldehyde  (cytosol_0)
   Genes: fig|469381.5.peg.2184

Genes: fig|469381.5.peg.1850, fig|469381.5.peg.1669, fig|469381.5.peg.701, fig|469381.5.peg.1700, fig|469381.5.peg.1089, fig|469381.5.peg.2184